One subsystem of SRR9220605.asm1 (Gibbons-Lab/2021_microbiome_course_data), a genome-scale metabolic model of an organism or community that the file does not name: 4 reactions and 8 genes.
The model file names no subsystems; reactions are grouped by the subsystem or pathway that their identifiers have in BiGG, VMH, KEGG or MetaCyc, so a group may be only a fragment of its pathway.

- 2 Ferrocytochrome C [cytosol] + 4 H+ [cytosol] + 0.5 O2 [cytosol] → 2 Ferricytochrome c [cytosol] + H2O [cytosol] + 2 H+ [periplasm]. Cytochrome-c oxidase (2 protons translocated) periplasm (EC 1.9.3.1), encoded by k141_324_39 and k141_324_40. MetaNetX MNXR138189.
- 2 Ferricytochrome c [cytosol] + H+ [cytosol] + Menaquinol 8 [cytosol] → 2 Ferrocytochrome C [cytosol] + 3 H+ [periplasm] + Menaquinone 8 [cytosol]. Menaquinone cytochrome oxidoreductase (periplasmic) 3 proton translocated / 2e-, encoded by k141_330_48. MetaNetX MNXR138201.
- Formate [periplasm] + 3 H+ [cytosol] + Menaquinone 8 [cytosol] → CO2 [periplasm] + 2 H+ [periplasm] + Menaquinol 8 [cytosol]. Formate Dehydrogenase (menaquinone-8) (periplasm) 2 protons (EC 1.2.2.1), encoded by k141_132_80 and k141_132_81. MetaNetX MNXR99482.
- Hydrogen [cytosol] + 2 H+ [cytosol] + Menaquinone 8 [cytosol] → 2 H+ [extracellular space] + Menaquinol 8 [cytosol]. Hydrogenase (menaquinone8: 2 protons), encoded by k141_93_67 and k141_93_84 and k141_93_85. Rhea 29051, 29052; MetaNetX MNXR100754.

Subsystem: Energy Metabolism